L_lactis_310 (DriesClose/Validation-PaRMMoSaHN): L-isoleucine biosynthesis IV
Organism: an organism or community that the file does not name
15 reactions and 9 genes.

- 2-Oxoglutarate + L-Leucine <=> L-Glutamate + 4MOP in the cytosol. L-Leucine:2-oxoglutarate aminotransferase (EC 2.6.1.42), encoded by MAHDIM_07335.
- 2-Oxoglutarate + L-Valine <=> L-Glutamate + 3-Methyl-2-oxobutanoate in the cytosol. L-Valine:2-oxoglutarate aminotransferase (EC 2.6.1.42), encoded by MAHDIM_07335.
- 2-Oxoglutarate + L-Isoleucine <=> L-Glutamate + 3MOP in the cytosol. L-Isoleucine:2-oxoglutarate aminotransferase (EC 2.6.1.42), encoded by MAHDIM_07335.
- 2,3-Dihydroxy-isovalerate => H2O + 3-Methyl-2-oxobutanoate in the cytosol. 2,3-Dihydroxy-3-methylbutanoate hydro-lyase (EC 4.2.1.9), encoded by MAHDIM_06890.
- (2R)-2,3-dihydroxy-3-methylbutanoate => H2O + 3-Methyl-2-oxobutanoate in the cytosol. (R)-2,3-Dihydroxy-3-methylbutanoate hydro-lyase (EC 4.2.1.9), encoded by MAHDIM_06890.
- H+ + 2 Pyruvate => CO2 + ALCTT in the cytosol. pyruvate:pyruvate acetaldehydetransferase (decarboxylating) (EC 2.2.1.6, 4.1.3.18), encoded by (MAHDIM_06735 or MAHDIM_06895 or MAHDIM_11745) and MAHDIM_06900.
- ALCTT + TPP <=> Pyruvate + 2-Hydroxyethyl-ThPP in the cytosol. 2-Acetolactate pyruvate-lyase (carboxylating) (EC 2.2.1.6, 4.1.3.18), encoded by (MAHDIM_06735 or MAHDIM_06895 or MAHDIM_11745) and MAHDIM_06900.
- H+ + Pyruvate + TPP => CO2 + 2-Hydroxyethyl-ThPP in the cytosol. pyruvate:thiamin diphosphate acetaldehydetransferase (decarboxylating) (EC 2.2.1.6, 4.1.3.18), encoded by MAHDIM_00660 and (MAHDIM_00665 or MAHDIM_06900) and (MAHDIM_06735 or MAHDIM_06895 or MAHDIM_11745).
- 2-Hydroxyethyl-ThPP + 2-Oxobutyrate <=> TPP + 2-Aceto-2-hydroxybutanoate in the cytosol. (S)-2-Aceto-2-hydroxybutanoate pyruvate-lyase (carboxylating) (EC 2.2.1.6, 4.1.3.18), encoded by (MAHDIM_06735 or MAHDIM_06895 or MAHDIM_11745) and MAHDIM_06900.
- TPP + (2S)-2-hydroxy-2-methyl-3-oxobutanoate <=> Pyruvate + 2-Hydroxyethyl-ThPP in the cytosol. (S)-2-Acetolactate pyruvate-lyase (carboxylating) (EC 2.2.1.6, 4.1.3.18), encoded by (MAHDIM_06735 or MAHDIM_06895 or MAHDIM_11745) and MAHDIM_06900.
- H+ + Pyruvate + 2-Oxobutyrate => CO2 + 2-Aceto-2-hydroxybutanoate in the cytosol. pyruvate:2-oxobutanoate acetaldehydetransferase (decarboxylating) (EC 2.2.1.6, 4.1.3.18), encoded by (MAHDIM_06735 or MAHDIM_06895 or MAHDIM_11745) and MAHDIM_06900.
- H+ + NADPH + 2-Aceto-2-hydroxybutanoate <=> NADP + 2,3-Dihydroxy-3-methylvalerate in the cytosol. ketol-acid reductoisomerase (2-Acetolactate) (EC 1.1.1.86, 1.1.1.89), encoded by MAHDIM_06905.
- 2,3-Dihydroxy-3-methylvalerate => H2O + 3MOP in the cytosol. (R)-2,3-Dihydroxy-3-methylpentanoate hydro-lyase (EC 4.2.1.9), encoded by MAHDIM_06890.
- 2,3-Dihydroxy-3-methylvalerate => H2O + (R)-2-Oxo-3-methylpentanoate in the cytosol. dihydroxy-acid dehydratase (2,3-dihydroxy-3-methylpentanoate) (EC 4.2.1.9), encoded by MAHDIM_06890.
- H+ + 2 Pyruvate => CO2 + (2S)-2-hydroxy-2-methyl-3-oxobutanoate in the cytosol. pyruvate:pyruvate acetaldehydetransferase (decarboxylating) (EC 2.2.1.6, 4.1.3.18), encoded by (MAHDIM_06735 or MAHDIM_06895 or MAHDIM_11745) and MAHDIM_06900.

Genes: MAHDIM_06735, MAHDIM_06895, MAHDIM_11745, MAHDIM_06900, MAHDIM_00660, MAHDIM_00665, MAHDIM_07335, MAHDIM_06890, MAHDIM_06905